PlantCoreMetabolism v1.3.0 (cropsinsilico/tissue-specific-FBA-models): NAD/NADHphosphorylationanddephosphorylation
Organism: an organism or community that the file does not name
4 reactions and 88 genes.

1. NADH-DEHYDROG-A-RXN:NADH dehydrogenase (ubiquinone), EC 1.6.5.3
   5 H+ [mitochondrion] + NADH [mitochondrion] + UBIQUINONE [mitochondrion innermembrane interacting with cristal space] → 4 H+ [mitochondrial intermembrane space] + NAD [mitochondrion] + UBIQUINOL [mitochondrion innermembrane interacting with cristal space]
   Genes: Glyma.18G217700 or Glyma.03G214500 or Glyma.05G134900 or Glyma.18G100900 or Glyma.08G011600 or Glyma.02G003300 or Glyma.19G081000 or Glyma.11G214800 or Glyma.15G006400 or Glyma.U040900 or Glyma.20G110900 or Glyma.02G166300 or Glyma.10G098500 or Glyma.10G128100 or Glyma.17G186100 or Glyma.18G146300 or Glyma.18G155600 or Glyma.10G068800 or Glyma.13G196500 or Glyma.06G030700 or Glyma.13G367000 or Glyma.13G241500 or Glyma.11G146100 or Glyma.11G235100 or Glyma.01G136800 or Glyma.01G228400 or Glyma.15G187800 or Glyma.08G090100 or Glyma.15G231900 or Glyma.13G068600 or Glyma.U041500 or Glyma.15G188000 or Glyma.14G093400 or Glyma.17G160400 or Glyma.04G030700 or Glyma.09G091000 or Glyma.07G130200 or Glyma.13G196600 or Glyma.09G271600 or Glyma.08G301000 or Glyma.05G139800 or Glyma.09G011900 or Glyma.13G127400 or Glyma.19G083500 or Glyma.18G262700 or Glyma.10G104100 or Glyma.04G050600 or Glyma.06G051400 or Glyma.12G090500 or Glyma.04G140400 or Glyma.01G172300 or Glyma.11G070900 or Glyma.10G093900 or Glyma.15G071900 or Glyma.10G005500 or Glyma.11G152400 or Glyma.13G193600 or Glyma.02G174400 or Glyma.U008600 or Glyma.20G108500 or Glyma.05G106100 or Glyma.08G104300 or Glyma.17G185800 or Glyma.09G129000 or Glyma.U041400 or Glyma.05G236100 or Glyma.05G094500 or Glyma.01G101600 or Glyma.14G103300 or Glyma.05G204300 or Glyma.05G147300 or Glyma.15G116500 or Glyma.01G136900 or Glyma.14G132200 or Glyma.11G011200 or Glyma.20G079400 or Glyma.18G155500 or Glyma.18G041700 or Glyma.11G182300 or Glyma.19G211200 or Glyma.15G187600 or Glyma.04G030800 or Glyma.10G277900 or Glyma.14G093300

2. NADH-DEHYDROG-A-RXN:NADH dehydrogenase (ubiquinone), EC 1.6.5.3
   5 H+ [mitochondrion] + NADH [mitochondrion] + UBIQUINONE [mitochondrion innermembrane interacting with inter membrane space] → UBIQUINOL [mitochondrion innermembrane interacting with inter membrane space] + NAD [mitochondrion] + 4 H+ [cytoplasm]
   Genes: Glyma.18G217700 or Glyma.03G214500 or Glyma.05G134900 or Glyma.18G100900 or Glyma.08G011600 or Glyma.02G003300 or Glyma.19G081000 or Glyma.11G214800 or Glyma.15G006400 or Glyma.U040900 or Glyma.20G110900 or Glyma.02G166300 or Glyma.10G098500 or Glyma.10G128100 or Glyma.17G186100 or Glyma.18G146300 or Glyma.18G155600 or Glyma.10G068800 or Glyma.13G196500 or Glyma.06G030700 or Glyma.13G367000 or Glyma.13G241500 or Glyma.11G146100 or Glyma.11G235100 or Glyma.01G136800 or Glyma.01G228400 or Glyma.15G187800 or Glyma.08G090100 or Glyma.15G231900 or Glyma.13G068600 or Glyma.U041500 or Glyma.15G188000 or Glyma.14G093400 or Glyma.17G160400 or Glyma.04G030700 or Glyma.09G091000 or Glyma.07G130200 or Glyma.13G196600 or Glyma.09G271600 or Glyma.08G301000 or Glyma.05G139800 or Glyma.09G011900 or Glyma.13G127400 or Glyma.19G083500 or Glyma.18G262700 or Glyma.10G104100 or Glyma.04G050600 or Glyma.06G051400 or Glyma.12G090500 or Glyma.04G140400 or Glyma.01G172300 or Glyma.11G070900 or Glyma.10G093900 or Glyma.15G071900 or Glyma.10G005500 or Glyma.11G152400 or Glyma.13G193600 or Glyma.02G174400 or Glyma.U008600 or Glyma.20G108500 or Glyma.05G106100 or Glyma.08G104300 or Glyma.17G185800 or Glyma.09G129000 or Glyma.U041400 or Glyma.05G236100 or Glyma.05G094500 or Glyma.01G101600 or Glyma.14G103300 or Glyma.05G204300 or Glyma.05G147300 or Glyma.15G116500 or Glyma.01G136900 or Glyma.14G132200 or Glyma.11G011200 or Glyma.20G079400 or Glyma.18G155500 or Glyma.18G041700 or Glyma.11G182300 or Glyma.19G211200 or Glyma.15G187600 or Glyma.04G030800 or Glyma.10G277900 or Glyma.14G093300

3. RXN-7703:NIL, EC 3.1.3.-
   NADP + H2O + 0.3 H+ → 0.7 Pi + NAD + 0.3 aPi  (cytoplasm)

4. NADH-KINASE-RXN:NIL, EC 2.7.1.86
   0.65 ATP + 0.35 aATP + NADH → 0.5 aADP + NADPH + 0.5 ADP + 0.85 H+  (cytoplasm)
   Genes: Glyma.12G020100 or Glyma.11G093600 or Glyma.12G234000 or Glyma.13G264900

Genes: Glyma.18G217700, Glyma.03G214500, Glyma.05G134900, Glyma.18G100900, Glyma.08G011600, Glyma.02G003300, Glyma.19G081000, Glyma.11G214800, Glyma.15G006400, Glyma.U040900, Glyma.20G110900, Glyma.02G166300, Glyma.10G098500, Glyma.10G128100, Glyma.17G186100, Glyma.18G146300, Glyma.18G155600, Glyma.10G068800, Glyma.13G196500, Glyma.06G030700, Glyma.13G367000, Glyma.13G241500, Glyma.11G146100, Glyma.11G235100, Glyma.01G136800, Glyma.01G228400, Glyma.15G187800, Glyma.08G090100, Glyma.15G231900, Glyma.13G068600, Glyma.U041500, Glyma.15G188000, Glyma.14G093400, Glyma.17G160400, Glyma.04G030700, Glyma.09G091000, Glyma.07G130200, Glyma.13G196600, Glyma.09G271600, Glyma.08G301000, Glyma.05G139800, Glyma.09G011900, Glyma.13G127400, Glyma.19G083500, Glyma.18G262700, Glyma.10G104100, Glyma.04G050600, Glyma.06G051400, Glyma.12G090500, Glyma.04G140400, Glyma.01G172300, Glyma.11G070900, Glyma.10G093900, Glyma.15G071900, Glyma.10G005500, Glyma.11G152400, Glyma.13G193600, Glyma.02G174400, Glyma.U008600, Glyma.20G108500, Glyma.05G106100, Glyma.08G104300, Glyma.17G185800, Glyma.09G129000, Glyma.U041400, Glyma.05G236100, Glyma.05G094500, Glyma.01G101600, Glyma.14G103300, Glyma.05G204300, Glyma.05G147300, Glyma.15G116500, Glyma.01G136900, Glyma.14G132200, Glyma.11G011200, Glyma.20G079400, Glyma.18G155500, Glyma.18G041700, Glyma.11G182300, Glyma.19G211200, Glyma.15G187600, Glyma.04G030800, Glyma.10G277900, Glyma.14G093300, Glyma.12G020100, Glyma.11G093600, Glyma.12G234000, Glyma.13G264900